Pantoea.dispersa_12_model (LanCong07/maize): Transport, Outer Membrane Porin
Organism: Pantoea dispersa
13 reactions.
The model file names no subsystems; reactions are grouped by the subsystem or pathway that their identifiers have in BiGG, VMH, KEGG or MetaCyc, so a group may be only a fragment of its pathway.

- CO2 [extracellular space] <-> CO2 [periplasm]. CO2 transport via diffusion (extracellular to periplasm), spontaneous (no gene).
- H2O [extracellular space] <-> H2O [periplasm]. H2O transport via diffusion (extracellular to periplasm), spontaneous (no gene).
Boundary reactions, extracellular space, both ways: L-alanine-D-glutamate-meso-2,6-diaminoheptanedioate; D-Alanyl-D-alanine; N-Acetyl-D-glucosamine(anhydrous)N-Acetylmuramic acid; Cys Gly; Chloramphenicol; D-Alanine; Doxorubicin; Formate; Fusidic acid; Nitrite; Tetracycline.